One subsystem of filtered-Reactions.tbl (DriesClose/Validation-PaRMMoSaHN), a genome-scale metabolic model of an organism or community that the file does not name: 7 reactions and 1 gene.

reaction | equation | compartment | EC | gene rule | PMID
ATP:NAD+ 2'-phosphotransferase | ATP + NAD -> H+ + ADP + NADP | cytosol | 2.7.1.23 | BCPNCO_10660 | -
ATP:NADH 2'-phosphotransferase | ATP + NADH -> H+ + ADP + NADPH | cytosol | 2.7.1.86, 2.7.1.96 | BCPNCO_10660 | -
NAD kinase (GTP) | NAD + GTP -> H+ + NADP + GDP | cytosol | 2.7.1.23 | BCPNCO_10660 | -
NAD kinase (dATP) | NAD + dATP -> H+ + NADP + dADP | cytosol | 2.7.1.23 | BCPNCO_10660 | -
NAD kinase (dGTP) | NAD + dGTP -> H+ + NADP + dGDP | cytosol | 2.7.1.23 | BCPNCO_10660 | -
NAD kinase (dCTP) | NAD + dCTP -> H+ + NADP + dCDP | cytosol | 2.7.1.23 | BCPNCO_10660 | -
NAD kinase (dTTP) | NAD + TTP -> H+ + NADP + dTDP | cytosol | 2.7.1.23 | BCPNCO_10660 | -

Subsystem: NAD(P)/NADPH interconversion